Methane metabolism in Legionella pneumophila str. Corby
Subsystem of 400673.7 (emmamglass/PATHGENN), a genome-scale metabolic model of Legionella pneumophila str. Corby. It holds 6 reactions and 7 genes.
The model file names no subsystems; reactions are grouped by the subsystem or pathway that their identifiers have in BiGG, VMH, KEGG or MetaCyc, so a group may be only a fragment of its pathway.
Gene identifiers with a prefix, such as lph:LPV_0572, appear to be sequence matches in KEGG and can belong to other species.

1. Fructose-Bisphosphate Aldolase, Putative, EC 4.1.2.13
   Glycerone-phosphate + Glyceraldehyde3-phosphate ⇌ D-fructose-1,6-bisphosphate  (cytosol)
   Genes: lph:LPV_0572

2. Phosphofructokinase, EC 2.7.1.11
   ATP + D-fructose-6-phosphate ⇌ ADP + H+ + D-fructose-1,6-bisphosphate  (cytosol)
   Genes: lpc:LPC_1367

3. L-glutamate:coenzyme gamma-F420-2 (ADP-forming), EC 6.3.2.32
   Coenzyme F420 + ATP + L-Glutamate → 5-O-({[(2S)-1-{[(1S)-1-carboxylato-4-{[(1S)-1-carboxylato-4-{[(1S)-1,3-dicarboxylatopropyl]amino}-4-oxobutyl]amino}-4-oxobutyl]amino}-1-oxopropan-2-yl]oxy}phosphinato)-1-deoxy-1-(8-hydroxy-2,4-dioxo-2H-pyrimido[4,5-b]quinolin-3-id-10(4H)-yl)-D-ribitol + ADP + Phosphate + H+  (cytosol)
   Genes: fpl:Ferp_2172

4. Methylamine:L-glutamate N-methyltransferase, EC 2.1.1.21
   Methanamine + L-Glutamate ⇌ N-Methyl-L-glutamate + NH3  (cytosol)
   Genes: nwa:Nwat_2963 or spl:Spea_3227

5. 5,10-methylenetetrahydromethanopterin:glycine hydroxymethyltransferase, EC 2.1.2.-, 2.1.2.1
   H4MPT + L-Serine ⇌ 5,10-Methylenetetrahydromethanopterin + H2O + Glycine  (cytosol)
   Genes: lph:LPV_0849

6. Formate dehydrogenase (NADP+), EC 1.17.1.10, 1.2.1.43
   NADP + Formate → NADPH + CO2  (cytosol)
   Genes: dbr:Deba_1743